Pathway: Metabolic pathways - Baudoinia panamericana (part 6 of 9)
KEGG pathway bcom01100
Organism: Baudoinia panamericana (Eukaryotes > Fungi > Ascomycetes > Dothideomycetes)
Genes are placed on KEGG's reference pathway by orthology. The organism may not use every step.
Only part of this genome's gene assignments is listed here.

[Further reactions]
L-Glutamate 5-semialdehyde <=> L-Glutamate. L-Glutamate 5-semialdehyde + NADP+ + H2O <=> L-Glutamate + NADPH + H+ (R13148, EC 1.2.1.88). Catalysed by 1-pyrroline-5-carboxylate dehydrogenase: BAUCODRAFT_61695.
myo-Inositol <=> D-Glucuronate. myo-Inositol + Oxygen <=> D-Glucuronate + H2O (R01184, EC 1.13.99.1). Catalysed by inositol oxygenase: BAUCODRAFT_518428.
O-Acetyl-L-serine + Hydrogen sulfide <=> L-Cysteine. O-Acetyl-L-serine + Hydrogen sulfide <=> L-Cysteine + Acetate (R00897, EC 2.5.1.47). Catalysed by cysteine synthase: BAUCODRAFT_133092, BAUCODRAFT_577926; O-acetylhomoserine/O-acetylserine sulfhydrylase: BAUCODRAFT_70708.
N-Acylsphingosine <=> Glucosylceramide. UDP-glucose + N-Acylsphingosine <=> UDP + Glucosylceramide (R01497, EC 2.4.1.80). Catalysed by ceramide glucosyltransferase: BAUCODRAFT_112951.
Betaine aldehyde <=> Betaine. Betaine aldehyde + NAD+ + H2O <=> Betaine + NADH + 2 H+ (R02565, EC 1.2.1.8). Catalysed by betaine-aldehyde dehydrogenase: BAUCODRAFT_268822.
Betaine aldehyde <=> Betaine. Betaine aldehyde + NADP+ + H2O <=> Betaine + NADPH + 2 H+ (R02566, EC 1.2.1.8). Catalysed by betaine-aldehyde dehydrogenase: BAUCODRAFT_268822.
UDP-alpha-D-galactose <=> UDP-alpha-D-galactofuranose (R00505, EC 5.4.99.9). Catalysed by UDP-galactopyranose mutase: BAUCODRAFT_34346.
Hexadecanoic acid <=> Palmitoyl-CoA. ATP + Hexadecanoic acid + CoA <=> AMP + Palmitoyl-CoA + Diphosphate (R01280, EC 6.2.1.3). Catalysed by long-chain-fatty-acid---CoA ligase: BAUCODRAFT_241156, BAUCODRAFT_470013.
Ubiquinone + NADH + H+ => Ubiquinol + NAD+. Ubiquinone + NADH + H+ + 4 H+ <=> Ubiquinol + NAD+ + 4 H+ (R11945, EC 7.1.1.2). Catalysed by NADH dehydrogenase (ubiquinone) Fe-S protein 1: BAUCODRAFT_70259; NADH dehydrogenase (ubiquinone) Fe-S protein 2: BAUCODRAFT_123871; NADH dehydrogenase (ubiquinone) Fe-S protein 3: BAUCODRAFT_30138; NADH dehydrogenase (ubiquinone) Fe-S protein 7: BAUCODRAFT_88477; NADH dehydrogenase (ubiquinone) Fe-S protein 8: BAUCODRAFT_71157; NADH dehydrogenase (ubiquinone) flavoprotein 1: BAUCODRAFT_32062; NADH dehydrogenase (ubiquinone) flavoprotein 2: BAUCODRAFT_498931.
Ubiquinone + Succinate <=> Ubiquinol + Fumarate (R13223, EC 1.3.5.1). Catalysed by succinate dehydrogenase (ubiquinone) flavoprotein subunit: BAUCODRAFT_114209, BAUCODRAFT_26548; succinate dehydrogenase (ubiquinone) iron-sulfur subunit: BAUCODRAFT_134827.
D-Ribose 5-phosphate <=> 5-Phospho-alpha-D-ribose 1-diphosphate. ATP + D-Ribose 5-phosphate <=> AMP + 5-Phospho-alpha-D-ribose 1-diphosphate (R01049, EC 2.7.6.1). Catalysed by ribose-phosphate pyrophosphokinase: BAUCODRAFT_28755, BAUCODRAFT_34031, BAUCODRAFT_70745.
(Glc)3 (GlcNAc)2 (Man)9 (PP-Dol)1 + Protein asparagine <=> Dolichyl diphosphate + (Glc)3 (GlcNAc)2 (Man)9 (Asn)1. Protein asparagine + G00008 <=> Dolichyl diphosphate + G00009 (R05976, EC 2.4.99.18). Catalysed by dolichyl-diphosphooligosaccharide---protein glycosyltransferase: BAUCODRAFT_37253; dolichyl-diphosphooligosaccharide---protein glycosyltransferase subunit DAD1/OST2: BAUCODRAFT_50729; dolichyl-diphosphooligosaccharide---protein glycosyltransferase subunit 3/6: BAUCODRAFT_109760; dolichyl-diphosphooligosaccharide---protein glycosyltransferase subunit DDOST/WBP1: BAUCODRAFT_26266.
ADP + Orthophosphate <=> ATP + H2O. ATP + H2O <=> ADP + Orthophosphate (R00086, EC 3.6.1.5). Catalysed by Golgi apyrase: BAUCODRAFT_311656.
D-Ribose 5-phosphate + D-Glyceraldehyde 3-phosphate + L-Glutamine <=> Pyridoxal phosphate. D-Ribose 5-phosphate + D-Glyceraldehyde 3-phosphate + L-Glutamine <=> Pyridoxal phosphate + L-Glutamate + 3 H2O + Orthophosphate (R10089, EC 4.3.3.6). Catalysed by pyridoxal 5'-phosphate synthase pdxS subunit: BAUCODRAFT_431278; pyridoxal 5'-phosphate synthase pdxT subunit: BAUCODRAFT_58739.
2-Oxoadipate <=> Glutaryl-CoA. 2-Oxoadipate + CoA + NAD+ <=> Glutaryl-CoA + CO2 + NADH + H+ (R01933, EC 1.2.1.-). Catalysed by dihydrolipoyl dehydrogenase: BAUCODRAFT_576792; 2-oxoglutarate dehydrogenase E2 component (dihydrolipoamide succinyltransferase): BAUCODRAFT_30005.
3-Dehydroshikimate <=> 3,4-Dihydroxybenzoate. 3-Dehydroshikimate <=> 3,4-Dihydroxybenzoate + H2O (R01627, EC 4.2.1.118). Catalysed by 3-dehydroshikimate dehydratase: BAUCODRAFT_121208.
N5-Hydroxy-L-ornithine <=> N5-Acetyl-N5-hydroxy-L-ornithine. N5-Hydroxy-L-ornithine + Acetyl-CoA <=> N5-Acetyl-N5-hydroxy-L-ornithine + CoA (R13749, EC 2.3.1.-). Catalysed by N5-hydroxyornithine acetyltransferase: BAUCODRAFT_66078.
Malonyl-[acyl-carrier protein] + Hexadecanoyl-[acp] <=> 3-Oxostearoyl-[acp]. Hexadecanoyl-[acp] + Malonyl-[acyl-carrier protein] <=> 3-Oxostearoyl-[acp] + Acyl-carrier protein + CO2 (R07762, EC 2.3.1.179, 2.3.1.199). Catalysed by 3-oxoacyl-[acyl-carrier-protein] synthase II: BAUCODRAFT_382208; fatty acid elongase 3: BAUCODRAFT_214158.
3-Oxostearoyl-[acp] <=> (3R)-3-Hydroxyoctadecanoyl-[acyl-carrier protein]. 3-Oxostearoyl-[acp] + NADPH + H+ <=> (3R)-3-Hydroxyoctadecanoyl-[acyl-carrier protein] + NADP+ (R07763, EC 1.1.1.100). Catalysed by 3-oxoacyl-[acyl-carrier protein] reductase: BAUCODRAFT_146021, BAUCODRAFT_263307, BAUCODRAFT_32509, BAUCODRAFT_36174, BAUCODRAFT_77213.
Octanoic acid <=> [Lipoyl-carrier protein E2]-N6-octanoyl-L-lysine. ATP + Octanoic acid + Lipoyl-carrier protein E2 <=> [Lipoyl-carrier protein E2]-N6-octanoyl-L-lysine + AMP + Diphosphate (R12429, EC 6.3.1.20). Catalysed by lipoate---protein ligase: BAUCODRAFT_59017.
Hexadecanoic acid <=> Palmitoyl-CoA. Palmitoyl-CoA + H2O <=> CoA + Hexadecanoic acid (R01274, EC 3.1.2.22). Catalysed by palmitoyl-protein thioesterase: BAUCODRAFT_47526.
Palmitoyl-CoA + Retinol <=> CoA + Retinyl palmitate (R02367, EC 2.3.1.76). Catalysed by diacylglycerol O-acyltransferase 1: BAUCODRAFT_120378.
Retinol <=> Retinal. Retinol + NAD+ <=> Retinal + NADH + H+ (R02124, EC 1.1.1.1). Catalysed by S-(hydroxymethyl)glutathione dehydrogenase / alcohol dehydrogenase: BAUCODRAFT_64619; alcohol dehydrogenase, propanol-preferring: BAUCODRAFT_118885, BAUCODRAFT_128317, BAUCODRAFT_410661, BAUCODRAFT_491924, BAUCODRAFT_71132, BAUCODRAFT_72967.
Links Retinol and Retinyl ester. Acyl-CoA + Retinol <=> CoA + Retinyl ester (R02366, EC 2.3.1.76). Catalysed by diacylglycerol O-acyltransferase 1: BAUCODRAFT_120378.
11-cis-Retinol <=> 11-cis-Retinyl palmitate. Palmitoyl-CoA + 11-cis-Retinol <=> CoA + 11-cis-Retinyl palmitate (R08381, EC 2.3.1.76). Catalysed by diacylglycerol O-acyltransferase 1: BAUCODRAFT_120378.
CoA <=> Acyl-carrier protein. CoA + Apo-[acyl-carrier protein] <=> Adenosine 3',5'-bisphosphate + Acyl-carrier protein (R01625, EC 2.7.8.7). Catalysed by holo-[acyl-carrier protein] synthase: BAUCODRAFT_159200.
Hexadecanoyl-[acp] <=> Palmitoyl-CoA. Hexadecanoyl-[acp] + CoA <=> Palmitoyl-CoA + Acyl-carrier protein (R10700, EC 2.3.1.86). Catalysed by fatty acid synthase subunit beta, fungi type: BAUCODRAFT_151421, BAUCODRAFT_62139.
Malonyl-CoA <=> Very-long-chain 3-oxoacyl-CoA. Very-long-chain acyl-CoA + Malonyl-CoA <=> Very-long-chain 3-oxoacyl-CoA + CO2 + CoA (R10825, EC 2.3.1.199). Catalysed by fatty acid elongase 3: BAUCODRAFT_214158.
Acetoacetyl-CoA <=> Acetoacetate. Succinyl-CoA + Acetoacetate <=> Succinate + Acetoacetyl-CoA (R00410, EC 2.8.3.5). Catalysed by 3-oxoacid CoA-transferase: BAUCODRAFT_216969.
Acetoacetyl-CoA <=> Acetoacetate. ATP + Acetoacetate + CoA <=> AMP + Diphosphate + Acetoacetyl-CoA (R01357, EC 6.2.1.16). Catalysed by acetoacetyl-CoA synthetase: BAUCODRAFT_141124, BAUCODRAFT_36360, BAUCODRAFT_67540.
Acetoacetyl-CoA <=> (S)-3-Hydroxybutanoyl-CoA. (S)-3-Hydroxybutanoyl-CoA + NADP+ <=> Acetoacetyl-CoA + NADPH + H+ (R01976, EC 1.1.1.157). Catalysed by 3-hydroxybutyryl-CoA dehydrogenase: BAUCODRAFT_253769.
Episterol <=> 5,7,24(28)-Ergostatrienol. Episterol + 2 Ferrocytochrome b5 + Oxygen + 2 H+ <=> 5,7,24(28)-Ergostatrienol + 2 Ferricytochrome b5 + 2 H2O (R07505). Catalysed by Delta7-sterol 5-desaturase: BAUCODRAFT_68200.
24-Methylenecholesterol <=> 24-epi-Campesterol. 24-Methylenecholesterol + NADPH + H+ <=> 24-epi-Campesterol + NADP+ (R11096, EC 1.3.1.-). Catalysed by Delta24-sterol reductase: BAUCODRAFT_460309.
Carnosine <=> beta-Alanyl-N(pi)-methyl-L-histidine. S-Adenosyl-L-methionine + Carnosine <=> S-Adenosyl-L-homocysteine + beta-Alanyl-N(pi)-methyl-L-histidine (R02144, EC 2.1.1.22). Catalysed by carnosine N-methyltransferase: BAUCODRAFT_282873.
3-Oxopropanoate <=> beta-Alanine. beta-Alanine + 2-Oxoglutarate <=> 3-Oxopropanoate + L-Glutamate (R00908, EC 2.6.1.19). Catalysed by 4-aminobutyrate aminotransferase / (S)-3-amino-2-methylpropionate transaminase: BAUCODRAFT_33510.
Methylmalonate <=> (R)-Methylmalonyl-CoA. Methylmalonate + CoA + ATP <=> (R)-Methylmalonyl-CoA + AMP + Diphosphate (R03383, EC 6.2.1.-). Catalysed by malonyl-CoA/methylmalonyl-CoA synthetase: BAUCODRAFT_578721, BAUCODRAFT_73329.
Propanoyl-CoA <=> 2-Methylacetoacetyl-CoA. Propanoyl-CoA + Acetyl-CoA <=> CoA + 2-Methylacetoacetyl-CoA (R00927, EC 2.3.1.16). Catalysed by acetyl-CoA acyltransferase 1: BAUCODRAFT_146808, BAUCODRAFT_156666, BAUCODRAFT_262728.
Propanoyl-CoA <=> Enzyme N6-(S-propyldihydrolipoyl)lysine. Propanoyl-CoA + Enzyme N6-(dihydrolipoyl)lysine <=> CoA + Enzyme N6-(S-propyldihydrolipoyl)lysine (R10998, EC 2.3.1.168). Catalysed by 2-oxoisovalerate dehydrogenase E2 component (dihydrolipoyl transacylase): BAUCODRAFT_194318.
2,5-Dichloro-4-oxohex-2-enedioate <=> 2,5-Dichloro-carboxymethylenebut-2-en-4-olide. 2,5-Dichloro-carboxymethylenebut-2-en-4-olide + H2O <=> 2,5-Dichloro-4-oxohex-2-enedioate (R06835, EC 3.1.1.45). Catalysed by carboxymethylenebutenolidase: BAUCODRAFT_120920.
L-Glutamate <=> L-Glutamine. L-Glutamine + H2O <=> L-Glutamate + Ammonia (R00256, EC 6.3.5.5). Catalysed by carbamoyl-phosphate synthase large subunit: BAUCODRAFT_72471; carbamoyl-phosphate synthase small subunit: BAUCODRAFT_31495; carbamoyl-phosphate synthase / aspartate carbamoyltransferase: BAUCODRAFT_152247.
2-Oxoglutaramate <=> 2-Oxoglutarate. 2-Oxoglutaramate + H2O <=> 2-Oxoglutarate + Ammonia (R00269, EC 3.5.1.3). Catalysed by omega-amidase: BAUCODRAFT_22550.
2-Oxoglutarate <=> L-Glutamate. 2 L-Glutamate + NAD+ <=> L-Glutamine + 2-Oxoglutarate + NADH + H+ (R00093, EC 1.4.1.14). Catalysed by glutamate synthase (NADH): BAUCODRAFT_475239.
L-Glutamate <=> (S)-1-Pyrroline-5-carboxylate. (S)-1-Pyrroline-5-carboxylate + NAD+ + 2 H2O <=> L-Glutamate + NADH + H+ (R00707, EC 1.2.1.88). Catalysed by 1-pyrroline-5-carboxylate dehydrogenase: BAUCODRAFT_61695.
2-Oxoglutarate <=> L-Glutamate. L-Glutamate + NAD+ + H2O <=> 2-Oxoglutarate + Ammonia + NADH + H+ (R00243, EC 1.4.1.2). Catalysed by glutamate dehydrogenase: BAUCODRAFT_71533.
Glycine + 2-Oxoglutarate <=> Glyoxylate + L-Glutamate. Glycine + H2O + Oxygen <=> Glyoxylate + Ammonia + Hydrogen peroxide (R00366, EC 1.4.3.3). Catalysed by D-amino-acid oxidase: BAUCODRAFT_302218, BAUCODRAFT_31180.
Glyoxylate <=> (4R)-4-Hydroxy-2-oxoglutarate. (4R)-4-Hydroxy-2-oxoglutarate <=> Pyruvate + Glyoxylate (R00471, EC 4.1.3.16). Catalysed by 4-hydroxy-2-oxoglutarate aldolase: BAUCODRAFT_150164, BAUCODRAFT_558779, BAUCODRAFT_573577, BAUCODRAFT_68239.
(4R)-4-Hydroxy-2-oxoglutarate <=> L-erythro-4-Hydroxyglutamate. L-erythro-4-Hydroxyglutamate + 2-Oxoglutarate <=> (4R)-4-Hydroxy-2-oxoglutarate + L-Glutamate (R05052, EC 2.6.1.1). Catalysed by aspartate aminotransferase, cytoplasmic: BAUCODRAFT_26640; aspartate aminotransferase, mitochondrial: BAUCODRAFT_33868.
L-erythro-4-Hydroxyglutamate <=> L-1-Pyrroline-3-hydroxy-5-carboxylate. L-1-Pyrroline-3-hydroxy-5-carboxylate + NAD+ + 2 H2O <=> L-erythro-4-Hydroxyglutamate + NADH + H+ (R04444, EC 1.2.1.88). Catalysed by 1-pyrroline-5-carboxylate dehydrogenase: BAUCODRAFT_61695.
L-erythro-4-Hydroxyglutamate <=> L-1-Pyrroline-3-hydroxy-5-carboxylate. L-1-Pyrroline-3-hydroxy-5-carboxylate + NADP+ + 2 H2O <=> L-erythro-4-Hydroxyglutamate + NADPH + H+ (R04445, EC 1.2.1.88). Catalysed by 1-pyrroline-5-carboxylate dehydrogenase: BAUCODRAFT_61695.
L-erythro-4-Hydroxyglutamate <=> L-4-Hydroxyglutamate semialdehyde. L-erythro-4-Hydroxyglutamate + NADH + H+ <=> L-4-Hydroxyglutamate semialdehyde + NAD+ + H2O (R05051, EC 1.2.1.88). Catalysed by 1-pyrroline-5-carboxylate dehydrogenase: BAUCODRAFT_61695.
L-Serine + Glyoxylate <=> Glycine + Hydroxypyruvate. L-Serine + Pyruvate <=> Hydroxypyruvate + L-Alanine (R00585, EC 2.6.1.51). Catalysed by alanine-glyoxylate transaminase / serine-glyoxylate transaminase / serine-pyruvate transaminase: BAUCODRAFT_33329.
Pyridoxine <=> Pyridoxine phosphate. ATP + Pyridoxine <=> ADP + Pyridoxine phosphate (R01909, EC 2.7.1.35). Catalysed by pyridoxine kinase: BAUCODRAFT_47812.
Glycine <=> L-Threonine. L-Threonine <=> Glycine + Acetaldehyde (R00751, EC 4.1.2.48). Catalysed by threonine aldolase: BAUCODRAFT_245092.
alpha-Aminopropiononitrile <=> Alanine. alpha-Aminopropiononitrile + 2 H2O <=> Alanine + Ammonia (R03542, EC 3.5.5.1). Catalysed by nitrilase: BAUCODRAFT_115762, BAUCODRAFT_287107.
gamma-Amino-gamma-cyanobutanoate <=> Glutamate. gamma-Amino-gamma-cyanobutanoate + 2 H2O <=> Glutamate + Ammonia (R01887, EC 3.5.5.1). Catalysed by nitrilase: BAUCODRAFT_115762, BAUCODRAFT_287107.
Pyruvate <=> (S)-Lactate. (S)-Lactate + 2 Ferricytochrome c <=> Pyruvate + 2 Ferrocytochrome c + 2 H+ (R00196, EC 1.1.2.3). Catalysed by L-lactate dehydrogenase (cytochrome): BAUCODRAFT_121029, BAUCODRAFT_133772, BAUCODRAFT_70748.
(S)-Lactate <=> Acetate. (S)-Lactate + Oxygen <=> Acetate + CO2 + H2O (R00319, EC 1.13.12.4). Catalysed by lactate 2-monooxygenase: BAUCODRAFT_37000.
Acetate <=> Acetyl-CoA. Acetyl-CoA + H2O <=> CoA + Acetate (R00227, EC 3.1.2.1). Catalysed by acetyl-CoA hydrolase: BAUCODRAFT_33876.
Acetate <=> Acetyl adenylate. ATP + Acetate <=> Diphosphate + Acetyl adenylate (R00316, EC 6.2.1.1). Catalysed by acetyl-CoA synthetase: BAUCODRAFT_524050.
Acetyl adenylate <=> Acetyl-CoA. Acetyl adenylate + CoA <=> AMP + Acetyl-CoA (R00236, EC 6.2.1.1). Catalysed by acetyl-CoA synthetase: BAUCODRAFT_524050.
Acetaldehyde <=> Acetate. Acetaldehyde + NAD+ + H2O <=> Acetate + NADH + H+ (R00710, EC 1.2.1.3). Catalysed by aldehyde dehydrogenase (NAD+): BAUCODRAFT_30030, BAUCODRAFT_311185, BAUCODRAFT_555258, BAUCODRAFT_74129.
Pyruvate <=> (R)-Lactate. (R)-Lactate + 2 Ferricytochrome c <=> Pyruvate + 2 Ferrocytochrome c + 2 H+ (R00197, EC 1.1.2.4). Catalysed by D-lactate dehydrogenase (cytochrome): BAUCODRAFT_31863, BAUCODRAFT_386142.
Pyruvate <=> Acetyl-CoA. Pyruvate + CoA + NAD+ <=> Acetyl-CoA + CO2 + NADH + H+ (R00209, EC 1.2.1.104). Catalysed by pyruvate dehydrogenase E1 component subunit alpha: BAUCODRAFT_31706; pyruvate dehydrogenase E1 component subunit beta: BAUCODRAFT_76950; dihydrolipoyl dehydrogenase: BAUCODRAFT_576792; pyruvate dehydrogenase E2 component (dihydrolipoyllysine-residue acetyltransferase): BAUCODRAFT_33972.
Pyruvate <=> L-Cysteine. L-Cysteine + H2O <=> Hydrogen sulfide + Pyruvate + Ammonia (R00782, EC 4.4.1.1, 4.4.1.13). Catalysed by cystathionine gamma-lyase: BAUCODRAFT_229484; cysteine-S-conjugate beta-lyase: BAUCODRAFT_244679.
L-Cystine <=> Thiocysteine. L-Cystine + H2O <=> Pyruvate + Ammonia + Thiocysteine (R02408, EC 4.4.1.1, 4.4.1.13). Catalysed by cystathionine gamma-lyase: BAUCODRAFT_229484; cysteine-S-conjugate beta-lyase: BAUCODRAFT_244679.
L-Cysteate <=> 3-Sulfopyruvate. L-Cysteate + 2-Oxoglutarate <=> 3-Sulfopyruvate + L-Glutamate (R02433, EC 2.6.1.1). Catalysed by aspartate aminotransferase, cytoplasmic: BAUCODRAFT_26640; aspartate aminotransferase, mitochondrial: BAUCODRAFT_33868.
Pyruvate <=> Mercaptopyruvate. Mercaptopyruvate + Thioredoxin <=> Hydrogen sulfide + Pyruvate + Thioredoxin disulfide (R03105, EC 2.8.1.2). Catalysed by thiosulfate/3-mercaptopyruvate sulfurtransferase: BAUCODRAFT_35686.
3-Sulfinylpyruvate <=> 3-Sulfino-L-alanine. 3-Sulfino-L-alanine + 2-Oxoglutarate <=> 3-Sulfinylpyruvate + L-Glutamate (R02619, EC 2.6.1.1). Catalysed by aspartate aminotransferase, cytoplasmic: BAUCODRAFT_26640; aspartate aminotransferase, mitochondrial: BAUCODRAFT_33868.
3-Sulfino-L-alanine <=> L-Cysteine. L-Cysteine + Oxygen <=> 3-Sulfino-L-alanine (R00893, EC 1.13.11.20). Catalysed by cysteine dioxygenase: BAUCODRAFT_28923.
L-Cysteine + [Enzyme]-cysteine <=> [Enzyme]-S-sulfanylcysteine. [Enzyme]-cysteine + L-Cysteine <=> [Enzyme]-S-sulfanylcysteine + L-Alanine (R07460, EC 2.8.1.7). Catalysed by cysteine desulfurase: BAUCODRAFT_146307.
3-Sulfino-L-alanine <=> Hypotaurine. 3-Sulfino-L-alanine <=> Hypotaurine + CO2 (R02466, EC 4.1.1.15). Catalysed by glutamate decarboxylase: BAUCODRAFT_38384.
Taurine <=> L-Cysteate. L-Cysteate <=> Taurine + CO2 (R01682, EC 4.1.1.15). Catalysed by glutamate decarboxylase: BAUCODRAFT_38384.
Pyruvate <=> (R)-Lactate. Pyruvate + (R)-2-Hydroxyglutarate <=> (R)-Lactate + 2-Oxoglutarate (R11593, EC 1.1.99.40). Catalysed by (R)-2-hydroxyglutarate---pyruvate transhydrogenase: BAUCODRAFT_150031.
Mercaptopyruvate <=> L-Cysteine. L-Cysteine + 2-Oxoglutarate <=> Mercaptopyruvate + Glutamate (R00896, EC 2.6.1.1). Catalysed by aspartate aminotransferase, cytoplasmic: BAUCODRAFT_26640; aspartate aminotransferase, mitochondrial: BAUCODRAFT_33868.
Phosphoenolpyruvate <=> Pyruvate. Nucleoside triphosphate + Pyruvate <=> NDP + Phosphoenolpyruvate (R02320, EC 2.7.1.40). Catalysed by pyruvate kinase: BAUCODRAFT_35687.
Glyoxylate <=> Glycolate. Glycolate + NAD+ <=> Glyoxylate + NADH + H+ (R00717, EC 1.1.1.26). Catalysed by glyoxylate reductase: BAUCODRAFT_29293.
2-Oxoglutarate <=> Succinyl-CoA. 2-Oxoglutarate + CoA + NAD+ <=> Succinyl-CoA + CO2 + NADH + H+ (R08549, EC 1.2.1.105). Catalysed by 2-oxoglutarate dehydrogenase E1 component: BAUCODRAFT_32342; dihydrolipoyl dehydrogenase: BAUCODRAFT_576792; 2-oxoglutarate dehydrogenase E2 component (dihydrolipoamide succinyltransferase): BAUCODRAFT_30005.
trans,trans-Farnesyl diphosphate <=> Squalene. 2 trans,trans-Farnesyl diphosphate + NADPH + H+ <=> Squalene + 2 Diphosphate + NADP+ (R06223, EC 2.5.1.21). Catalysed by farnesyl-diphosphate farnesyltransferase: BAUCODRAFT_73663.
Lanosterol <=> 4,4-Dimethyl-5alpha-cholesta-8,14,24-trien-3beta-ol. Lanosterol + 6 Reduced ferredoxin + 6 H+ + 3 Oxygen <=> 4,4-Dimethyl-5alpha-cholesta-8,14,24-trien-3beta-ol + Formate + 6 Oxidized ferredoxin + 4 H2O (R12323, EC 1.14.15.36). Catalysed by sterol 14alpha-demethylase: BAUCODRAFT_152483.
Desmosterol <=> Cholesterol. Cholesterol + NADP+ <=> Desmosterol + H+ + NADPH (R01457, EC 1.3.1.72). Catalysed by Delta24-sterol reductase: BAUCODRAFT_460309.
7-Dehydrodesmosterol <=> 7-Dehydrocholesterol. 7-Dehydrodesmosterol + NADPH + H+ <=> 7-Dehydrocholesterol + NADP+ (R07507, EC 1.3.1.72). Catalysed by Delta24-sterol reductase: BAUCODRAFT_460309.
Succinate semialdehyde <=> 2,4-Dihydroxyhept-2-enedioate. Succinate semialdehyde + Pyruvate <=> 2,4-Dihydroxyhept-2-enedioate (R01647, EC 4.1.2.52). Catalysed by 4-hydroxy-2-oxoheptanedioate aldolase: BAUCODRAFT_198426.
Lathosterol <=> 5alpha-Cholesta-7,24-dien-3beta-ol. Lathosterol + NADP+ <=> 5alpha-Cholesta-7,24-dien-3beta-ol + NADPH + H+ (R05703, EC 1.3.1.72). Catalysed by Delta24-sterol reductase: BAUCODRAFT_460309.
2-Methylpropanoyl-CoA <=> 2-Methylprop-2-enoyl-CoA. 2-Methylpropanoyl-CoA + Acceptor <=> 2-Methylprop-2-enoyl-CoA + Reduced acceptor (R02661, EC 1.3.8.5, 1.3.8.7). Catalysed by acyl-CoA dehydrogenase: BAUCODRAFT_118241, BAUCODRAFT_32934; short-chain 2-methylacyl-CoA dehydrogenase: BAUCODRAFT_31007.
2-Methylprop-2-enoyl-CoA <=> (S)-3-Hydroxyisobutyryl-CoA. 2-Methylprop-2-enoyl-CoA + H2O <=> (S)-3-Hydroxyisobutyryl-CoA (R04224, EC 4.2.1.17). Catalysed by enoyl-CoA hydratase: BAUCODRAFT_114991.
(S)-3-Hydroxyisobutyryl-CoA <=> (S)-3-Hydroxyisobutyrate. (S)-3-Hydroxyisobutyryl-CoA + H2O <=> CoA + (S)-3-Hydroxyisobutyrate (R05064, EC 3.1.2.4). Catalysed by 3-hydroxyisobutyryl-CoA hydrolase: BAUCODRAFT_31843.
(S)-3-Hydroxyisobutyrate <=> (S)-Methylmalonate semialdehyde. (S)-3-Hydroxyisobutyrate + NAD+ <=> (S)-Methylmalonate semialdehyde + NADH + H+ (R05066, EC 1.1.1.31). Catalysed by 3-hydroxyisobutyrate dehydrogenase: BAUCODRAFT_37187; 3-hydroxyisobutyrate/3-hydroxypropionate dehydrogenase: BAUCODRAFT_39046, BAUCODRAFT_70484.
(S)-Methylmalonate semialdehyde <=> Propanoyl-CoA. (S)-Methylmalonate semialdehyde + CoA + NAD+ <=> Propanoyl-CoA + CO2 + NADH + H+ (R00935, EC 1.2.1.27). Catalysed by malonate-semialdehyde dehydrogenase (acetylating) / methylmalonate-semialdehyde dehydrogenase: BAUCODRAFT_35125.
(S)-Methylmalonate semialdehyde <=> Methylmalonate. (S)-Methylmalonate semialdehyde + NAD+ + H2O <=> Methylmalonate + NADH + H+ (R03869, EC 1.2.1.3). Catalysed by aldehyde dehydrogenase (NAD+): BAUCODRAFT_30030, BAUCODRAFT_311185, BAUCODRAFT_555258, BAUCODRAFT_74129.
(S)-Methylmalonate semialdehyde <=> L-3-Aminoisobutanoate. L-3-Aminoisobutanoate + 2-Oxoglutarate <=> (S)-Methylmalonate semialdehyde + L-Glutamate (R04188, EC 2.6.1.22). Catalysed by 4-aminobutyrate aminotransferase / (S)-3-amino-2-methylpropionate transaminase: BAUCODRAFT_33510.
2-Methylpropanoyl-CoA <=> [Dihydrolipoyllysine-residue (2-methylpropanoyl)transferase] S-(2-methylpropanoyl)dihydrolipoyllysine. 2-Methylpropanoyl-CoA + Enzyme N6-(dihydrolipoyl)lysine <=> CoA + [Dihydrolipoyllysine-residue (2-methylpropanoyl)transferase] S-(2-methylpropanoyl)dihydrolipoyllysine (R02662, EC 2.3.1.168). Catalysed by 2-oxoisovalerate dehydrogenase E2 component (dihydrolipoyl transacylase): BAUCODRAFT_194318.
(9Z,12Z,15Z)-Octadecatrienoic acid <=> Phosphatidylcholine. Phosphatidylcholine + H2O <=> 1-Acyl-sn-glycero-3-phosphocholine + (9Z,12Z,15Z)-Octadecatrienoic acid (R07859, EC 3.1.1.4). Catalysed by TAG lipase / steryl ester hydrolase / phospholipase A2 / LPA acyltransferase: BAUCODRAFT_111313; cytosolic phospholipase A2: BAUCODRAFT_187275.
Phosphatidylcholine <=> Phosphatidate. Phosphatidylcholine + H2O <=> Phosphatidate + Choline (R01310, EC 3.1.4.4). Catalysed by phospholipase D1/2: BAUCODRAFT_489830, BAUCODRAFT_77697.
Phenylpyruvate <=> 2-Hydroxyphenylacetate. Phenylpyruvate + Oxygen <=> 2-Hydroxyphenylacetate + CO2 (R01372, EC 1.13.11.27). Catalysed by 4-hydroxyphenylpyruvate dioxygenase: BAUCODRAFT_152993.
2-Phenylacetamide <=> Phenylacetic acid. 2-Phenylacetamide + H2O <=> Phenylacetic acid + Ammonia (R02540, EC 3.5.1.4). Catalysed by amidase: BAUCODRAFT_137551, BAUCODRAFT_146833, BAUCODRAFT_148022, BAUCODRAFT_21378, BAUCODRAFT_23979, BAUCODRAFT_284403, BAUCODRAFT_32930, BAUCODRAFT_35891, BAUCODRAFT_38560, BAUCODRAFT_492129, BAUCODRAFT_74044.
Phenylacetic acid <=> 2-Hydroxyphenylacetate. Phenylacetic acid + [Reduced NADPH---hemoprotein reductase] + Oxygen <=> 2-Hydroxyphenylacetate + [Oxidized NADPH---hemoprotein reductase] + H2O (R05487, EC 1.14.14.54). Catalysed by phenylacetate 2-hydroxylase: BAUCODRAFT_188720.
L-Phenylalanine <=> 2-Phenylacetamide. L-Phenylalanine + Oxygen <=> 2-Phenylacetamide + CO2 (R00698, EC 1.11.1.21). Catalysed by catalase-peroxidase: BAUCODRAFT_38528.
L-Phenylalanine <=> Phenethylamine. L-Phenylalanine <=> Phenethylamine + CO2 (R00699, EC 4.1.1.28). Catalysed by aromatic-L-amino-acid/L-tryptophan decarboxylase: BAUCODRAFT_32187.
L-Tyrosine + 3,4-Dihydroxy-L-phenylalanine <=> Dopaquinone. 3,4-Dihydroxy-L-phenylalanine + L-Tyrosine + Oxygen <=> Dopaquinone + 3,4-Dihydroxy-L-phenylalanine + H2O (R02078, EC 1.14.18.1). Catalysed by tyrosinase: BAUCODRAFT_109268, BAUCODRAFT_139295, BAUCODRAFT_29922, BAUCODRAFT_36350, BAUCODRAFT_68232.
Mandelonitrile <=> Prunasin. Prunasin + H2O <=> Mandelonitrile + D-Glucose (R02558, EC 3.2.1.21). Catalysed by beta-glucosidase: BAUCODRAFT_31067; beta-glucosidase: BAUCODRAFT_148148, BAUCODRAFT_196669, BAUCODRAFT_275245, BAUCODRAFT_62254, BAUCODRAFT_73784, BAUCODRAFT_80284.
Prunasin <=> Amygdalin. Prunasin + D-Glucose <=> Amygdalin + H2O (R02985, EC 3.2.1.21). Catalysed by beta-glucosidase: BAUCODRAFT_31067; beta-glucosidase: BAUCODRAFT_148148, BAUCODRAFT_196669, BAUCODRAFT_275245, BAUCODRAFT_62254, BAUCODRAFT_73784, BAUCODRAFT_80284.
Caffeate <=> Caffeoyl-CoA. ATP + Caffeate + CoA <=> AMP + Diphosphate + Caffeoyl-CoA (R01943, EC 6.2.1.12). Catalysed by 4-coumarate--CoA ligase: BAUCODRAFT_148979, BAUCODRAFT_155102, BAUCODRAFT_71669, BAUCODRAFT_77563, BAUCODRAFT_84795.
Isoquercitrin <=> Rutin. Rutin + H2O <=> Isoquercitrin + beta-L-Rhamnose (R13063, EC 3.2.1.40). Catalysed by alpha-L-rhamnosidase: BAUCODRAFT_297599.
Quercetin <=> Isoquercitrin. Isoquercitrin + H2O <=> Quercetin + beta-D-Glucose (R13065, EC 3.2.1.21). Catalysed by beta-glucosidase: BAUCODRAFT_148148, BAUCODRAFT_196669, BAUCODRAFT_275245, BAUCODRAFT_62254, BAUCODRAFT_73784, BAUCODRAFT_80284.
Ferulate <=> Feruloyl-CoA. ATP + Ferulate + CoA <=> AMP + Diphosphate + Feruloyl-CoA (R02194, EC 6.2.1.12). Catalysed by 4-coumarate--CoA ligase: BAUCODRAFT_148979, BAUCODRAFT_155102, BAUCODRAFT_71669, BAUCODRAFT_77563, BAUCODRAFT_84795.
Sinapate <=> Sinapoyl-CoA. ATP + Sinapate + CoA <=> AMP + Diphosphate + Sinapoyl-CoA (R02221, EC 6.2.1.12). Catalysed by 4-coumarate--CoA ligase: BAUCODRAFT_148979, BAUCODRAFT_155102, BAUCODRAFT_71669, BAUCODRAFT_77563, BAUCODRAFT_84795.
5-Hydroxyferulic acid <=> 5-Hydroxyferuloyl-CoA. 5-Hydroxyferulic acid + CoA + ATP <=> 5-Hydroxyferuloyl-CoA + AMP + Diphosphate (R06583, EC 6.2.1.12). Catalysed by 4-coumarate--CoA ligase: BAUCODRAFT_148979, BAUCODRAFT_155102, BAUCODRAFT_71669, BAUCODRAFT_77563, BAUCODRAFT_84795.
4-Coumaryl alcohol <=> p-Hydroxyphenyl lignin (R04007, EC 1.11.1.21). Catalysed by catalase-peroxidase: BAUCODRAFT_38528.
Coniferyl alcohol <=> Guaiacyl lignin (R02596, EC 1.11.1.21). Catalysed by catalase-peroxidase: BAUCODRAFT_38528.
Sinapyl alcohol <=> Syringyl lignin (R03919, EC 1.11.1.21). Catalysed by catalase-peroxidase: BAUCODRAFT_38528.
D-Ribulose 5-phosphate <=> D-Ribulose. ATP + D-Ribulose <=> ADP + D-Ribulose 5-phosphate (R01526, EC 2.7.1.47). Catalysed by D-ribulokinase: BAUCODRAFT_37764.
GMP <=> GDP. GDP + H2O <=> GMP + Orthophosphate (R00328, EC 3.6.1.5). Catalysed by Golgi apyrase: BAUCODRAFT_311656.
GDP <=> GTP. GTP + H2O <=> GDP + Orthophosphate (R00335, EC 3.6.1.5). Catalysed by Golgi apyrase: BAUCODRAFT_311656.
Guanosine 3'-diphosphate 5'-triphosphate <=> Guanosine 3',5'-bis(diphosphate). Guanosine 3'-diphosphate 5'-triphosphate + H2O <=> Guanosine 3',5'-bis(diphosphate) + Orthophosphate (R03409, EC 3.6.1.11). Catalysed by exopolyphosphatase: BAUCODRAFT_221231.
GDP <=> GTP. GTP + Pyruvate <=> GDP + Phosphoenolpyruvate (R00430, EC 2.7.1.40). Catalysed by pyruvate kinase: BAUCODRAFT_35687.
GTP <=> 3',5'-Cyclic GMP. GTP <=> 3',5'-Cyclic GMP + Diphosphate (R00434, EC 4.6.1.1). Catalysed by adenylate cyclase: BAUCODRAFT_71294.
Xanthosine 5'-phosphate <=> Xanthosine. Xanthosine 5'-phosphate + H2O <=> Xanthosine + Orthophosphate (R02719, EC 3.1.3.5). Catalysed by 5'/3'-nucleotidase: BAUCODRAFT_83963.
Xanthosine <=> Xanthine. Xanthosine + Orthophosphate <=> Xanthine + alpha-D-Ribose 1-phosphate (R02297, EC 2.4.2.1). Catalysed by purine-nucleoside phosphorylase: BAUCODRAFT_68051.
1,7-Dimethylxanthine <=> 1,7-Dimethyluric acid. 1,7-Dimethylxanthine + Oxygen + H2O <=> 1,7-Dimethyluric acid + Hydrogen peroxide (R07977, EC 1.17.3.2). Catalysed by xanthine dehydrogenase/oxidase: BAUCODRAFT_577650.
dGTP <=> dGMP. dGTP + H2O <=> dGMP + Diphosphate (R01855, EC 3.6.1.-). Catalysed by XTP/dITP diphosphohydrolase: BAUCODRAFT_121430.
Deoxyguanosine <=> dGMP. dGMP + H2O <=> Deoxyguanosine + Orthophosphate (R01968, EC 3.1.3.5, 3.1.3.89). Catalysed by 5'/3'-nucleotidase: BAUCODRAFT_83963; 5'-deoxynucleotidase: BAUCODRAFT_125194.
Deoxyguanosine <=> Guanine. Deoxyguanosine + Orthophosphate <=> Guanine + 2-Deoxy-D-ribose 1-phosphate (R01969, EC 2.4.2.1). Catalysed by purine-nucleoside phosphorylase: BAUCODRAFT_68051.
Dihydrofolate <=> Folate. Dihydrofolate + NAD+ <=> Folate + NADH + H+ (R02235, EC 1.5.1.3). Catalysed by dihydrofolate reductase: BAUCODRAFT_64411.
Folate <=> Tetrahydrofolate. Tetrahydrofolate + 2 NAD+ <=> Folate + 2 NADH + 2 H+ (R00937, EC 1.5.1.3). Catalysed by dihydrofolate reductase: BAUCODRAFT_64411.
Tetrahydrofolate <=> 10-Formyltetrahydrofolate. 10-Formyltetrahydrofolate + H2O <=> Formate + Tetrahydrofolate (R00944, EC 3.5.1.10). Catalysed by formyltetrahydrofolate deformylase: BAUCODRAFT_120339.
5,10-Methylenetetrahydrofolate <=> 5-Methyltetrahydrofolate. 5-Methyltetrahydrofolate + NADP+ <=> 5,10-Methylenetetrahydrofolate + NADPH + H+ (R01224, EC 1.5.1.53). Catalysed by methylenetetrahydrofolate reductase (NADPH): BAUCODRAFT_210105, BAUCODRAFT_237275.
Folinic acid <=> 5,10-Methenyltetrahydrofolate. ATP + Folinic acid + H+ <=> ADP + Orthophosphate + 5,10-Methenyltetrahydrofolate (R02301, EC 6.3.3.2). Catalysed by 5-formyltetrahydrofolate cyclo-ligase: BAUCODRAFT_26586.
Tetrahydrofolate <=> 10-Formyltetrahydrofolate. L-Methionyl-tRNA + 10-Formyltetrahydrofolate <=> Tetrahydrofolate + N-Formylmethionyl-tRNA (R03940, EC 2.1.2.9). Catalysed by methionyl-tRNA formyltransferase: BAUCODRAFT_435846.
Tetrahydrofolate <=> 5,10-Methenyltetrahydrofolate. 5'-Phosphoribosylglycinamide + 5,10-Methenyltetrahydrofolate + H2O <=> 5'-Phosphoribosyl-N-formylglycinamide + Tetrahydrofolate (R04326, EC 2.1.2.2). Catalysed by phosphoribosylglycinamide formyltransferase: BAUCODRAFT_80172.
Folate <=> Tetrahydrofolate. Tetrahydrofolate + 2 NADP+ <=> Folate + 2 NADPH + 2 H+ (R00940, EC 1.5.1.3). Catalysed by dihydrofolate reductase: BAUCODRAFT_64411.
Dihydrofolate <=> Folate. Dihydrofolate + NADP+ <=> Folate + NADPH + H+ (R02236, EC 1.5.1.3). Catalysed by dihydrofolate reductase: BAUCODRAFT_64411.
Thiosulfate <=> Sulfite. Thiosulfate + Cyanide ion <=> Sulfite + Thiocyanate (R01931, EC 2.8.1.1). Catalysed by thiosulfate/3-mercaptopyruvate sulfurtransferase: BAUCODRAFT_35686.
ADP <=> AMP. ADP + H2O <=> AMP + Orthophosphate (R00122, EC 3.6.1.5). Catalysed by Golgi apyrase: BAUCODRAFT_311656.
AMP <=> Adenosine. ATP + Adenosine <=> ADP + AMP (R00185, EC 2.7.1.20). Catalysed by adenosine kinase: BAUCODRAFT_77899.
Adenosine <=> Adenine. Adenosine + Orthophosphate <=> Adenine + alpha-D-Ribose 1-phosphate (R01561, EC 2.4.2.1). Catalysed by purine-nucleoside phosphorylase: BAUCODRAFT_68051.
AMP <=> Adenine. AMP + Diphosphate <=> Adenine + 5-Phospho-alpha-D-ribose 1-diphosphate (R00190, EC 2.4.2.7). Catalysed by adenine phosphoribosyltransferase: BAUCODRAFT_41030.
ATP <=> 3',5'-Cyclic AMP. ATP <=> 3',5'-Cyclic AMP + Diphosphate (R00089, EC 4.6.1.1). Catalysed by adenylate cyclase: BAUCODRAFT_71294.
dATP <=> dADP. dATP + Pyruvate <=> dADP + Phosphoenolpyruvate (R01138, EC 2.7.1.40). Catalysed by pyruvate kinase: BAUCODRAFT_35687.
dADP <=> dAMP. ATP + dAMP <=> ADP + dADP (R01547, EC 2.7.4.3). Catalysed by adenylate kinase: BAUCODRAFT_33965; adenylate kinase: BAUCODRAFT_121431.
dAMP <=> Deoxyadenosine. dAMP + H2O <=> Deoxyadenosine + Orthophosphate (R02088, EC 3.1.3.5, 3.1.3.89). Catalysed by 5'/3'-nucleotidase: BAUCODRAFT_83963; 5'-deoxynucleotidase: BAUCODRAFT_125194.
Deoxyadenosine <=> Deoxyinosine. Deoxyadenosine + H2O <=> Deoxyinosine + Ammonia (R02556, EC 3.5.4.4). Catalysed by adenosine deaminase CECR1: BAUCODRAFT_146118.
Deoxyadenosine <=> Adenine. Deoxyadenosine + Orthophosphate <=> Adenine + 2-Deoxy-D-ribose 1-phosphate (R02557, EC 2.4.2.1). Catalysed by purine-nucleoside phosphorylase: BAUCODRAFT_68051.
